ecHuman-integrated (HanhanXioyoge/ECOMAP): Reactions with no subsystem (part 46 of 108)
Organism: Homo sapiens
26638 reactions and 2328 genes.

10923. Palmitoyl Coenzyme A Hydrolase, EC 3.1.2.2
   chenodeoxycholoyl-CoA + H2O => chenodiol + CoA + H+  (mitochondria)
   Genes: ACOT7

10924. Palmitoyl Coenzyme A Hydrolase (reversible), EC 3.1.2.2
   chenodiol + CoA + H+ => chenodeoxycholoyl-CoA + H2O  (mitochondria)
   Genes: ACOT7

10925. Palmitoyl Coenzyme A Hydrolase, EC 3.1.2.2
   chenodeoxycholoyl-CoA + H2O => chenodiol + CoA + H+  (mitochondria)
   Genes: ACOT2

10926. Palmitoyl Coenzyme A Hydrolase (reversible), EC 3.1.2.2
   chenodiol + CoA + H+ => chenodeoxycholoyl-CoA + H2O  (mitochondria)
   Genes: ACOT2

10927. propanoyl-CoA:carbon-dioxide ligase (ADP-forming), EC 6.4.1.3
   ATP + HCO3- + propanoyl-CoA => ADP + H+ + methylmalonyl-CoA + Pi  (mitochondria)
   Genes: PCCB and PCCA

10928. Methylmalonyl-CoA epimerase, EC 5.1.99.1
   methylmalonyl-CoA => (R)-methylmalonyl-CoA  (mitochondria)
   Genes: MCEE

10929. (S)-methylmalonyl-CoA carboxy-lyase (propanoyl-CoA-forming), EC 4.1.1.9
   H+ + methylmalonyl-CoA => CO2 + propanoyl-CoA  (mitochondria)
   Genes: MLYCD

10930. MAR03212_EXP_1, EC 1.3.99.3, 1.3.8.7
   FAD + propanoyl-CoA => acrylyl-CoA + FADH2  (mitochondria)
   Genes: ACADM

10931. 3-Hydroxypropionyl-CoA hydro-lyase, EC 4.2.1.17
   acrylyl-CoA + H2O => 3-hydroxypropionyl-CoA  (mitochondria)
   Genes: ECHS1

10932. 3-Hydroxypropionyl-CoA hydro-lyase (reversible), EC 4.2.1.17
   3-hydroxypropionyl-CoA => acrylyl-CoA + H2O  (mitochondria)
   Genes: ECHS1

10933. MAR04741, EC 3.1.2.4
   3-hydroxypropionyl-CoA + H2O => CoA + H+ + hydracrylate  (mitochondria)
   Genes: HIBCH

10934. 3-hydroxypropanoate:NAD+ oxidoreductase, EC 1.1.1.59
   hydracrylate + NAD+ => 3-oxopropanoate + H+ + NADH  (mitochondria)
   Genes: DHCR24

10935. beta-alanine:2-oxoglutarate aminotransferase, EC 2.6.1.55, 2.6.1.19
   3-oxopropanoate + glutamate => AKG + beta-alanine  (mitochondria)
   Genes: ABAT

10936. L-Leucine:2-oxoglutarate aminotransferase, EC 2.6.1.42
   AKG + isoleucine => 2-oxo-3-methylvalerate + glutamate  (mitochondria)
   Genes: BCAT2

10937. MAR20175, EC 1.2.4.4
   2-oxo-3-methylvalerate + H+ + thiamin-PP => CO2 + 2-(2-methyl-1-hydroxybutyl)thiamine diphosphate  (mitochondria)
   Genes: BCKDHA and BCKDHB

10938. (S)-3-Methyl-2-oxopentanoate:[dihydrolipoyllysine-residue (2-methylpropanoyl)transferase] lipoyllysine 2-oxidoreductase (decarboxylating, acceptor-2-methylpropanoylating), EC 1.2.4.4
   lipoamide + 2-(2-methyl-1-hydroxybutyl)thiamine diphosphate => S-(2-methylbutanoyl)-dihydrolipoamide + thiamin-PP  (mitochondria)
   Genes: BCKDHA and BCKDHB and DLD and DBT

10939. (S)-2-methylbutanoyl-CoA:enzyme N6-(dihydrolipoyl)lysine S-(2-methylbutanoyl)transferase, EC 2.3.1.168
   CoA + S-(2-methylbutanoyl)-dihydrolipoamide => 2-methylbutyryl-CoA + dihydrolipoamide  (mitochondria)
   Genes: DBT

10940. MAR03782_EXP_1, EC 2.3.1.13
   2-methylbutyryl-CoA + glycine => 2-methylbutyrylglycine + CoA + H+  (mitochondria)
   Genes: GLYAT

10941. (reversible), EC 2.3.1.13
   2-methylbutyrylglycine + CoA + H+ => 2-methylbutyryl-CoA + glycine  (mitochondria)
   Genes: GLYAT

10942. MAR03782_EXP_2, EC 2.3.1.13
   2-methylbutyryl-CoA + glycine => 2-methylbutyrylglycine + CoA + H+  (mitochondria)
   Genes: GLYATL2

10943. (reversible), EC 2.3.1.13
   2-methylbutyrylglycine + CoA + H+ => 2-methylbutyryl-CoA + glycine  (mitochondria)
   Genes: GLYATL2

10944. MAR03782_EXP_3, EC 2.3.1.13
   2-methylbutyryl-CoA + glycine => 2-methylbutyrylglycine + CoA + H+  (mitochondria)
   Genes: GLYATL1

10945. (reversible), EC 2.3.1.13
   2-methylbutyrylglycine + CoA + H+ => 2-methylbutyryl-CoA + glycine  (mitochondria)
   Genes: GLYATL1

10946. MAR03784_EXP_1, EC 1.3.8.5, 1.3.8.1, 1.3.99.12
   2-methylbutyryl-CoA + FAD => FADH2 + tiglyl-CoA  (mitochondria)
   Genes: ACADS

10947. (reversible), EC 1.3.8.5, 1.3.8.1, 1.3.99.12
   FADH2 + tiglyl-CoA => 2-methylbutyryl-CoA + FAD  (mitochondria)
   Genes: ACADS

10948. MAR03784_EXP_2, EC 1.3.8.5, 1.3.8.1, 1.3.99.12
   2-methylbutyryl-CoA + FAD => FADH2 + tiglyl-CoA  (mitochondria)
   Genes: ACADSB

10949. (reversible), EC 1.3.8.5, 1.3.8.1, 1.3.99.12
   FADH2 + tiglyl-CoA => 2-methylbutyryl-CoA + FAD  (mitochondria)
   Genes: ACADSB

10950. (2S,3S)-3-Hydroxy-2-methylbutanoyl-CoA hydro-liase, EC 4.2.1.17
   H2O + tiglyl-CoA => (S)-3-hydroxy-2-methylbutyryl-CoA  (mitochondria)
   Genes: ECHS1

10951. (2S,3S)-3-hydroxy-2-methylbutanoyl-CoA:NAD+ oxidoreductase, EC 1.1.1.178, 1.1.1.35
   (S)-3-hydroxy-2-methylbutyryl-CoA + NAD+ => 2-methylacetoacetyl-CoA + H+ + NADH  (mitochondria)
   Genes: HSD17B10

10952. acetyl-CoA:propanoyl-CoA 2-C-acetyltransferase, EC 2.3.1.16
   2-methylacetoacetyl-CoA + CoA => acetyl-CoA + propanoyl-CoA  (mitochondria)
   Genes: HADHA and HADHB and ACAA2

10953. MAR03212_EXP_2, EC 1.3.99.3, 1.3.8.7
   FAD + propanoyl-CoA => acrylyl-CoA + FADH2  (mitochondria)
   Genes: ACADS

10954. MAR03212_EXP_3, EC 1.3.99.3, 1.3.8.7
   FAD + propanoyl-CoA => acrylyl-CoA + FADH2  (mitochondria)
   Genes: ACAD8

10955. MAR03212_EXP_4, EC 1.3.99.3, 1.3.8.7
   FAD + propanoyl-CoA => acrylyl-CoA + FADH2  (mitochondria)
   Genes: ACAD9

10956. MAR03212_EXP_5, EC 1.3.99.3, 1.3.8.7
   FAD + propanoyl-CoA => acrylyl-CoA + FADH2  (mitochondria)
   Genes: ACADSB

10957. MAR03212_EXP_6, EC 1.3.99.3, 1.3.8.7
   FAD + propanoyl-CoA => acrylyl-CoA + FADH2  (mitochondria)
   Genes: ACAD11

10958. Propionyladenylate:CoA propionyltransferase, EC 6.2.1.1, 6.2.1.17
   AMP + H+ + propanoyl-CoA => CoA + propinol adenylate  (mitochondria)
   Genes: ACSS3

10959. Propionyladenylate:CoA propionyltransferase (reversible), EC 6.2.1.1, 6.2.1.17
   CoA + propinol adenylate => AMP + H+ + propanoyl-CoA  (mitochondria)
   Genes: ACSS3

10960. Propionyladenylate:CoA propionyltransferase, EC 6.2.1.1, 6.2.1.17
   AMP + H+ + propanoyl-CoA => CoA + propinol adenylate  (mitochondria)
   Genes: ACSS2

10961. Propionyladenylate:CoA propionyltransferase (reversible), EC 6.2.1.1, 6.2.1.17
   CoA + propinol adenylate => AMP + H+ + propanoyl-CoA  (mitochondria)
   Genes: ACSS2

10962. Propionyladenylate:CoA propionyltransferase, EC 6.2.1.1, 6.2.1.17
   AMP + H+ + propanoyl-CoA => CoA + propinol adenylate  (mitochondria)
   Genes: ACSS1

10963. Propionyladenylate:CoA propionyltransferase (reversible), EC 6.2.1.1, 6.2.1.17
   CoA + propinol adenylate => AMP + H+ + propanoyl-CoA  (mitochondria)
   Genes: ACSS1

10964. MAR03799_EXP_1, EC 3.1.2.2
   H2O + propanoyl-CoA => CoA + H+ + propanoate  (mitochondria)
   Genes: ACOT7

10965. Propanoate:CoA ligase (AMP-forming), EC 6.2.1.17
   ATP + CoA + propanoate => AMP + PPi + propanoyl-CoA  (mitochondria)
   Genes: ACSS3

10966. MAR03799_EXP_2, EC 3.1.2.2
   H2O + propanoyl-CoA => CoA + H+ + propanoate  (mitochondria)
   Genes: ACOT2

10967. Propanoate:CoA ligase (AMP-forming), EC 6.2.1.17
   ATP + CoA + propanoate => AMP + PPi + propanoyl-CoA  (mitochondria)
   Genes: ACSS2

10968. MAR03799_EXP_3, EC 3.1.2.2
   H2O + propanoyl-CoA => CoA + H+ + propanoate  (mitochondria)
   Genes: BAAT

10969. Propanoate:CoA ligase (AMP-forming), EC 6.2.1.17
   ATP + CoA + propanoate => AMP + PPi + propanoyl-CoA  (mitochondria)
   Genes: ACSS1

10970. MAR03799_EXP_4, EC 3.1.2.2
   H2O + propanoyl-CoA => CoA + H+ + propanoate  (mitochondria)
   Genes: ACOT4

10971. ATP:propanoate adenylyltransferase, EC 6.2.1.1, 6.2.1.17
   ATP + H+ + propanoate => PPi + propinol adenylate  (mitochondria)
   Genes: ACSS3

10972. ATP:propanoate adenylyltransferase, EC 6.2.1.1, 6.2.1.17
   ATP + H+ + propanoate => PPi + propinol adenylate  (mitochondria)
   Genes: ACSS2

10973. ATP:propanoate adenylyltransferase, EC 6.2.1.1, 6.2.1.17
   ATP + H+ + propanoate => PPi + propinol adenylate  (mitochondria)
   Genes: ACSS1

10974. MAR03799_EXP_5, EC 3.1.2.2
   H2O + propanoyl-CoA => CoA + H+ + propanoate  (mitochondria)
   Genes: ACOT1

10975. MAR03799_EXP_6, EC 3.1.2.2
   H2O + propanoyl-CoA => CoA + H+ + propanoate  (mitochondria)
   Genes: ACOT6

10976. MAR03799_EXP_7, EC 3.1.2.2
   H2O + propanoyl-CoA => CoA + H+ + propanoate  (mitochondria)
   Genes: ACOT9

10977. Formation of 2-Methyl-3-Oxo-Valeryl Coa, EC 2.3.1.9
   2 propanoyl-CoA => CoA + 2-Methyl-3-Oxo-Valeryl Coenzyme A  (mitochondria)
   Genes: ACAT1

10978. Formation of 2-Methyl-3-Oxo-Valeryl Coa (reversible), EC 2.3.1.9
   CoA + 2-Methyl-3-Oxo-Valeryl Coenzyme A => 2 propanoyl-CoA  (mitochondria)
   Genes: ACAT1

10979. Formation of Propionyl-Glycine, EC 2.3.1.13
   glycine + propanoyl-CoA => CoA + H+ + Propionyl-Glycine  (mitochondria)
   Genes: GLYAT

10980. Formation of Propionyl-Glycine (reversible), EC 2.3.1.13
   CoA + H+ + Propionyl-Glycine => glycine + propanoyl-CoA  (mitochondria)
   Genes: GLYAT

10981. (reversible), EC 2.3.1.13
   glycine + isobutyryl-CoA => CoA + H+ + isobutyrylglycine  (mitochondria)
   Genes: GLYAT

10982. MAR03750_EXP_1, EC 2.3.1.13
   CoA + H+ + isobutyrylglycine => glycine + isobutyryl-CoA  (mitochondria)
   Genes: GLYAT

10983. (reversible), EC 2.3.1.13
   glycine + isobutyryl-CoA => CoA + H+ + isobutyrylglycine  (mitochondria)
   Genes: GLYATL2

10984. MAR03750_EXP_2, EC 2.3.1.13
   CoA + H+ + isobutyrylglycine => glycine + isobutyryl-CoA  (mitochondria)
   Genes: GLYATL2

10985. (reversible), EC 2.3.1.13
   glycine + isobutyryl-CoA => CoA + H+ + isobutyrylglycine  (mitochondria)
   Genes: GLYATL1

10986. MAR03750_EXP_3, EC 2.3.1.13
   CoA + H+ + isobutyrylglycine => glycine + isobutyryl-CoA  (mitochondria)
   Genes: GLYATL1

10987. (reversible), EC 2.3.1.13
   glycine + isovaleryl-CoA => CoA + H+ + isovalerylglycine  (mitochondria)
   Genes: GLYATL2

10988. MAR03771_EXP_2, EC 2.3.1.13
   CoA + H+ + isovalerylglycine => glycine + isovaleryl-CoA  (mitochondria)
   Genes: GLYATL2

10989. (reversible), EC 2.3.1.13
   glycine + isovaleryl-CoA => CoA + H+ + isovalerylglycine  (mitochondria)
   Genes: GLYATL1

10990. MAR03771_EXP_3, EC 2.3.1.13
   CoA + H+ + isovalerylglycine => glycine + isovaleryl-CoA  (mitochondria)
   Genes: GLYATL1

10991. (reversible), EC 2.3.1.13
   3-methylcrotonyl-CoA + glycine => 3-methylcrotonoylglycine + CoA + H+  (mitochondria)
   Genes: GLYAT

10992. MAR03772_EXP_1, EC 2.3.1.13
   3-methylcrotonoylglycine + CoA + H+ => 3-methylcrotonyl-CoA + glycine  (mitochondria)
   Genes: GLYAT

10993. (reversible), EC 2.3.1.13
   3-methylcrotonyl-CoA + glycine => 3-methylcrotonoylglycine + CoA + H+  (mitochondria)
   Genes: GLYATL2

10994. MAR03772_EXP_2, EC 2.3.1.13
   3-methylcrotonoylglycine + CoA + H+ => 3-methylcrotonyl-CoA + glycine  (mitochondria)
   Genes: GLYATL2

10995. (reversible), EC 2.3.1.13
   3-methylcrotonyl-CoA + glycine => 3-methylcrotonoylglycine + CoA + H+  (mitochondria)
   Genes: GLYATL1

10996. MAR03772_EXP_3, EC 2.3.1.13
   3-methylcrotonoylglycine + CoA + H+ => 3-methylcrotonyl-CoA + glycine  (mitochondria)
   Genes: GLYATL1

10997. 3-Methylcrotonoyl-CoA:carbon-dioxide ligase (ADP-forming), EC 6.4.1.4
   3-methylcrotonyl-CoA + ATP + HCO3- => 3-methylglutaconyl-CoA + ADP + H+ + Pi  (mitochondria)
   Genes: MCCC1 and MCCC2

10998. (S)-3-Hydroxy-3-methylglutaryl-CoA hydro-lyase (trans-3-methylglutaconyl-CoA-forming), EC 4.2.1.18
   3-methylglutaconyl-CoA + H2O => HMG-CoA  (mitochondria)
   Genes: AUH

10999. (S)-3-hydroxy-3-methylglutaryl-CoA acetoacetate-lyase (acetyl-CoA-forming), EC 4.1.3.4
   HMG-CoA => acetoacetate + acetyl-CoA  (mitochondria)
   Genes: HMGCLL1

11000. (R)-3-Hydroxybutanoate:NAD+ oxidoreductase (reversible), EC 1.1.1.30
   acetoacetate + H+ + NADH => (R)-3-hydroxybutanoate + NAD+  (mitochondria)
   Genes: BDH1

11001. (R)-3-Hydroxybutanoate:NAD+ oxidoreductase, EC 1.1.1.30
   (R)-3-hydroxybutanoate + NAD+ => acetoacetate + H+ + NADH  (mitochondria)
   Genes: BDH1

11002. (R)-3-Hydroxybutanoate:NAD+ oxidoreductase (reversible), EC 1.1.1.30
   acetoacetate + H+ + NADH => (R)-3-hydroxybutanoate + NAD+  (mitochondria)
   Genes: BDH2

11003. (R)-3-Hydroxybutanoate:NAD+ oxidoreductase, EC 1.1.1.30
   (R)-3-hydroxybutanoate + NAD+ => acetoacetate + H+ + NADH  (mitochondria)
   Genes: BDH2

11004. Acetoacetate carboxy-lyase (acetone-forming), EC 4.1.1.4
   acetoacetate + H+ => acetone + CO2  (mitochondria)

11005. (S)-3-Hydroxy-3-methylglutaryl-CoA hydro-lyase (trans-3-methylglutaconyl-CoA-forming) (reversible), EC 4.2.1.18
   HMG-CoA => 3-methylglutaconyl-CoA + H2O  (mitochondria)
   Genes: AUH

11006. Formation of 3-Methyl-Glutaconate
   3-methylglutaconyl-CoA + H2O => CoA + H+ + 3-Methyl-Glutaconate  (mitochondria)

11007. Fatty Acid Beta Oxidation (C5->C5Oh), Mitochondrial
   3-methylcrotonyl-CoA + H2O => 3-Hydroxyisovaleryl Coenzyme A  (mitochondria)
   Genes: AUH

11008. Formation of 3-Hydroxy-Isovalerate
   H2O + 3-Hydroxyisovaleryl Coenzyme A => CoA + H+ + 3-Hydroxyisovaleric Acid  (mitochondria)

11009. (reversible), EC 2.3.1.37
   glycine + succinyl-CoA => 2-amino-3-oxoadipate + CoA  (mitochondria)
   Genes: CPNE7

11010. MAR03939_EXP_3, EC 2.3.1.37
   2-amino-3-oxoadipate + CoA => glycine + succinyl-CoA  (mitochondria)
   Genes: CPNE7

11011. succinyl-CoA:glycine C-succinyltransferase (decarboxylating), EC 2.3.1.37
   glycine + H+ + succinyl-CoA => 5-aminolevulinate + CO2 + CoA  (mitochondria)
   Genes: ALAS1

11012. succinyl-CoA:glycine C-succinyltransferase (decarboxylating), EC 2.3.1.37
   glycine + H+ + succinyl-CoA => 5-aminolevulinate + CO2 + CoA  (mitochondria)
   Genes: ALAS2

11013. succinyl-CoA:glycine C-succinyltransferase (decarboxylating), EC 2.3.1.37
   glycine + H+ + succinyl-CoA => 5-aminolevulinate + CO2 + CoA  (mitochondria)
   Genes: CPNE7

11014. 5,10-Methylenetetrahydrofolate:glycine hydroxymethyltransferase, EC 2.1.2.1
   5,10-methylene-THF + glycine + H2O => serine + THF  (mitochondria)
   Genes: SHMT2

11015. 5,10-Methylenetetrahydrofolate:glycine hydroxymethyltransferase (reversible), EC 2.1.2.1
   serine + THF => 5,10-methylene-THF + glycine + H2O  (mitochondria)
   Genes: SHMT2

11016. 5,10-methylenetetrahydrofolate:NAD+ oxidoreductase (reversible), EC 1.5.1.15
   5,10-methylene-THF + NAD+ => 5,10-methenyl-THF + NADH  (mitochondria)
   Genes: MTHFD2

11017. 5,10-methylenetetrahydrofolate:NAD+ oxidoreductase, EC 1.5.1.15
   5,10-methenyl-THF + NADH => 5,10-methylene-THF + NAD+  (mitochondria)
   Genes: MTHFD2

11018. 5,10-methylenetetrahydrofolate:NAD+ oxidoreductase (reversible), EC 1.5.1.15
   5,10-methylene-THF + NAD+ => 5,10-methenyl-THF + NADH  (mitochondria)
   Genes: MTHFD2L

11019. 5,10-methylenetetrahydrofolate:NAD+ oxidoreductase, EC 1.5.1.15
   5,10-methenyl-THF + NADH => 5,10-methylene-THF + NAD+  (mitochondria)
   Genes: MTHFD2L

11020. 5,10-methylenetetrahydrofolate:NADP+ oxidoreductase (reversible), EC 1.5.1.5
   5,10-methylene-THF + NADP+ => 5,10-methenyl-THF + NADPH  (mitochondria)
   Genes: MTHFD2

11021. 5,10-methylenetetrahydrofolate:NADP+ oxidoreductase, EC 1.5.1.5
   5,10-methenyl-THF + NADPH => 5,10-methylene-THF + NADP+  (mitochondria)
   Genes: MTHFD2

11022. 5,10-methylenetetrahydrofolate:NADP+ oxidoreductase (reversible), EC 1.5.1.5
   5,10-methylene-THF + NADP+ => 5,10-methenyl-THF + NADPH  (mitochondria)
   Genes: MTHFD1

11023. 5,10-methylenetetrahydrofolate:NADP+ oxidoreductase, EC 1.5.1.5
   5,10-methenyl-THF + NADPH => 5,10-methylene-THF + NADP+  (mitochondria)
   Genes: MTHFD1

11024. 5,10-methylenetetrahydrofolate:NADP+ oxidoreductase (reversible), EC 1.5.1.5
   5,10-methylene-THF + NADP+ => 5,10-methenyl-THF + NADPH  (mitochondria)
   Genes: MTHFD1L

11025. 5,10-methylenetetrahydrofolate:NADP+ oxidoreductase, EC 1.5.1.5
   5,10-methenyl-THF + NADPH => 5,10-methylene-THF + NADP+  (mitochondria)
   Genes: MTHFD1L

11026. 5,10-Methenyltetrahydrofolate 5-hydrolase (decyclizing) (reversible), EC 3.5.4.9
   5,10-methenyl-THF + H2O => 10-formyl-THF + H+  (mitochondria)
   Genes: MTHFD2

11027. 5,10-Methenyltetrahydrofolate 5-hydrolase (decyclizing), EC 3.5.4.9
   10-formyl-THF + H+ => 5,10-methenyl-THF + H2O  (mitochondria)
   Genes: MTHFD2

11028. 5,10-Methenyltetrahydrofolate 5-hydrolase (decyclizing) (reversible), EC 3.5.4.9
   5,10-methenyl-THF + H2O => 10-formyl-THF + H+  (mitochondria)
   Genes: MTHFD1L

11029. 5,10-Methenyltetrahydrofolate 5-hydrolase (decyclizing), EC 3.5.4.9
   10-formyl-THF + H+ => 5,10-methenyl-THF + H2O  (mitochondria)
   Genes: MTHFD1L

11030. 5,10-Methenyltetrahydrofolate 5-hydrolase (decyclizing) (reversible), EC 3.5.4.9
   5,10-methenyl-THF + H2O => 10-formyl-THF + H+  (mitochondria)
   Genes: MTHFD2L

11031. 5,10-Methenyltetrahydrofolate 5-hydrolase (decyclizing), EC 3.5.4.9
   10-formyl-THF + H+ => 5,10-methenyl-THF + H2O  (mitochondria)
   Genes: MTHFD2L

11032. MAR04665, EC 2.1.2.10
   5,10-methenyl-THF + H2O => 5-formyl-THF + H+  (mitochondria)
   Genes: SHMT2

11033. 5-Formyltetrahydrofolate cyclo-ligase (ADP-forming), EC 6.3.3.2
   5-formyl-THF + ATP => 5,10-methenyl-THF + ADP + Pi  (mitochondria)
   Genes: MTHFS

11034. 10-Formyltetrahydrofolate:L-glutamate ligase (ADP-forming), EC 6.3.2.17
   10-formyl-THF + 4 ATP + 4 glutamate => 10-formyl-THF-glu(5) + 4 ADP + 4 H+ + 4 Pi  (mitochondria)
   Genes: FPGS

11035. MAR07911, EC 6.3.2.17
   10-formyl-THF-glu(5) + ATP + glutamate => 10-formyl-THF-glu(6) + ADP + H+ + Pi  (mitochondria)
   Genes: FPGS

11036. MAR07913, EC 6.3.2.17
   10-formyl-THF-glu(6) + ATP + glutamate => 10-formyl-THF-glu(7) + ADP + H+ + Pi  (mitochondria)
   Genes: FPGS

11037. Hippurate (Benzoylglycinate) Formation
   glycine + Benzoyl Coenzyme A => CoA + H+ + hippurate  (mitochondria)

11038. Glycine-N-Acetyltransferase
   glycine + phenylacetyl-CoA => CoA + H+ + phenylacetylglycine  (mitochondria)
   Genes: GLYAT

11039. Glycine-N-Acetyltransferase (reversible)
   CoA + H+ + phenylacetylglycine => glycine + phenylacetyl-CoA  (mitochondria)
   Genes: GLYAT

11040. Formation of Tiglylglycine, EC 2.3.1.13
   glycine + tiglyl-CoA => CoA + H+ + Tiglyl Glycine  (mitochondria)
   Genes: GLYAT

11041. Formation of Tiglylglycine (reversible), EC 2.3.1.13
   CoA + H+ + Tiglyl Glycine => glycine + tiglyl-CoA  (mitochondria)
   Genes: GLYAT

11042. (reversible), EC 6.4.1.4
   ATP + HCO3- + tiglyl-CoA => 2-methylglutaconyl-CoA + ADP + H+ + Pi  (mitochondria)
   Genes: MCCC1 and MCCC2

11043. MAR06926, EC 6.4.1.4
   2-methylglutaconyl-CoA + ADP + H+ + Pi => ATP + HCO3- + tiglyl-CoA  (mitochondria)
   Genes: MCCC1 and MCCC2

11044. carbonate hydro-lyase (carbon-dioxide-forming) (reversible), EC 4.2.1.1
   H+ + HCO3- => CO2 + H2O  (mitochondria)
   Genes: CA5B

11045. carbonate hydro-lyase (carbon-dioxide-forming) (reversible), EC 4.2.1.1
   H+ + HCO3- => CO2 + H2O  (mitochondria)
   Genes: CA5A

11046. Pyruvate:carbon-dioxide ligase (ADP-forming), EC 6.4.1.1
   ATP + HCO3- + pyruvate => ADP + H+ + OAA + Pi  (mitochondria)
   Genes: PC

11047. L-Aspartate:2-oxoglutarate aminotransferase (reversible), EC 2.6.1.1
   glutamate + OAA => AKG + aspartate  (mitochondria)
   Genes: GOT2

11048. (reversible), EC 2.6.1.22, 2.6.1.40
   AKG + D-3-amino-isobutanoate => 2-methyl-3-oxopropanoate + glutamate  (mitochondria)
   Genes: AGXT2

11049. (S)-Methylmalonate semialdehyde:NAD+ oxidoreductase, EC 1.2.1.3, 1.2.3.1
   2-methyl-3-oxopropanoate + H2O + NAD+ => 2 H+ + methylmalonate + NADH  (mitochondria)
   Genes: ALDH2

11050. (S)-Methylmalonate semialdehyde:NAD+ oxidoreductase, EC 1.2.1.3, 1.2.3.1
   2-methyl-3-oxopropanoate + H2O + NAD+ => 2 H+ + methylmalonate + NADH  (mitochondria)
   Genes: ALDH1B1

11051. (S)-Methylmalonate semialdehyde:NAD+ oxidoreductase, EC 1.2.1.3, 1.2.3.1
   2-methyl-3-oxopropanoate + H2O + NAD+ => 2 H+ + methylmalonate + NADH  (mitochondria)
   Genes: AOX1

11052. (S)-Methylmalonate semialdehyde:NAD+ oxidoreductase, EC 1.2.1.3, 1.2.3.1
   2-methyl-3-oxopropanoate + H2O + NAD+ => 2 H+ + methylmalonate + NADH  (mitochondria)
   Genes: ALDH9A1

11053. (S)-Methylmalonate semialdehyde:NAD+ oxidoreductase, EC 1.2.1.3, 1.2.3.1
   2-methyl-3-oxopropanoate + H2O + NAD+ => 2 H+ + methylmalonate + NADH  (mitochondria)
   Genes: ALDH7A1

11054. MAR03761, EC 1.2.1.18
   2-methyl-3-oxopropanoate + CoA + NAD+ => (R)-methylmalonyl-CoA + H+ + NADH  (mitochondria)
   Genes: ALDH6A1

11055. (R)-3-Amino-2-methylpropanoate:pyruvate aminotransferase, EC 2.6.1.40
   2-methyl-3-oxopropanoate + alanine => D-3-amino-isobutanoate + pyruvate  (mitochondria)
   Genes: AGXT2

11056. (reversible), EC 2.6.1.22, 2.6.1.40
   AKG + D-3-amino-isobutanoate => 2-methyl-3-oxopropanoate + glutamate  (mitochondria)
   Genes: ABAT

11057. 2-Methyl-3-oxopropanoate:NAD+ oxidoreductase (CoA-propanoylating), EC 1.2.1.27
   2-methyl-3-oxopropanoate + CoA + NAD+ => CO2 + NADH + propanoyl-CoA  (mitochondria)
   Genes: ALDH6A1

11058. L-3-amino-isobutanoate:2-oxoglutarate aminotransferase, EC 2.6.1.22
   2-methyl-3-oxopropanoate + glutamate => AKG + L-3-amino-isobutanoate  (mitochondria)
   Genes: ABAT

11059. L-glutamate:NAD+ oxidoreductase (deaminating), EC 1.4.1.3
   AKG + 2 H+ + NADH + NH3 => glutamate + H2O + NAD+  (mitochondria)
   Genes: GLUD1

11060. L-glutamate:NAD+ oxidoreductase (deaminating) (reversible), EC 1.4.1.3
   glutamate + H2O + NAD+ => AKG + 2 H+ + NADH + NH3  (mitochondria)
   Genes: GLUD1

11061. L-glutamate:NAD+ oxidoreductase (deaminating), EC 1.4.1.3
   AKG + 2 H+ + NADH + NH3 => glutamate + H2O + NAD+  (mitochondria)
   Genes: GLUD2

11062. L-glutamate:NAD+ oxidoreductase (deaminating) (reversible), EC 1.4.1.3
   glutamate + H2O + NAD+ => AKG + 2 H+ + NADH + NH3  (mitochondria)
   Genes: GLUD2

11063. L-glutamate:NADP+ oxidoreductase (deaminating), EC 1.4.1.3
   AKG + 2 H+ + NADPH + NH3 => glutamate + H2O + NADP+  (mitochondria)
   Genes: GLUD1

11064. L-glutamate:NADP+ oxidoreductase (deaminating) (reversible), EC 1.4.1.3
   glutamate + H2O + NADP+ => AKG + 2 H+ + NADPH + NH3  (mitochondria)
   Genes: GLUD1

11065. L-glutamate:NADP+ oxidoreductase (deaminating), EC 1.4.1.3
   AKG + 2 H+ + NADPH + NH3 => glutamate + H2O + NADP+  (mitochondria)
   Genes: GLUD2

11066. L-glutamate:NADP+ oxidoreductase (deaminating) (reversible), EC 1.4.1.3
   glutamate + H2O + NADP+ => AKG + 2 H+ + NADPH + NH3  (mitochondria)
   Genes: GLUD2

11067. L-Ornithine:2-oxo-acid aminotransferase, EC 2.6.1.13
   AKG + ornithine => glutamate + L-glutamate 5-semialdehyde  (mitochondria)
   Genes: OAT

11068. L-glutamate gamma-semialdehyde:NAD+ oxidoreductase, EC 1.5.1.12
   glutamate + 2 H+ + NADH => H2O + L-glutamate 5-semialdehyde + NAD+  (mitochondria)
   Genes: ALDH4A1

11069. L-glutamate gamma-semialdehyde:NAD+ oxidoreductase (reversible), EC 1.5.1.12
   H2O + L-glutamate 5-semialdehyde + NAD+ => glutamate + 2 H+ + NADH  (mitochondria)
   Genes: ALDH4A1

11070. L-Ornithine:2-oxo-acid aminotransferase (reversible), EC 2.6.1.13
   glutamate + L-glutamate 5-semialdehyde => AKG + ornithine  (mitochondria)
   Genes: OAT

11071. L-Aspartate:2-oxoglutarate aminotransferase, EC 2.6.1.1
   AKG + aspartate => glutamate + OAA  (mitochondria)
   Genes: GOT2

11072. ATP:L-glutamate 5-phosphotransferase, EC 2.7.2.11
   ATP + glutamate => ADP + glutamyl-5-phosphate  (mitochondria)
   Genes: ALDH18A1

11073. L-glutamate-5-semialdehyde:NADP+ 5-oxidoreductase (phosphorylating), EC 1.2.1.41
   glutamyl-5-phosphate + H+ + NADPH => L-glutamate 5-semialdehyde + NADP+ + Pi  (mitochondria)
   Genes: ALDH18A1

11074. (reversible), EC 1.5.1.12
   L-glutamate 5-semialdehyde => 1-pyrroline-5-carboxylate + H+ + H2O  (mitochondria)
   Genes: ALDH4A1

11075. MAR03820, EC 1.5.1.12
   1-pyrroline-5-carboxylate + H+ + H2O => L-glutamate 5-semialdehyde  (mitochondria)
   Genes: ALDH4A1

11076. (S)-1-pyrroline-5-carboxylate:NAD+ oxidoreductase, EC 1.5.1.12
   1-pyrroline-5-carboxylate + 2 H2O + NAD+ => glutamate + H+ + NADH  (mitochondria)
   Genes: ALDH4A1

11077. L-Alanine:2-oxoglutarate aminotransferase (reversible), EC 2.6.1.2
   glutamate + pyruvate => AKG + alanine  (mitochondria)
   Genes: GPT2

11078. 3-sulfino-L-alanine:2-oxoglutarate aminotransferase, EC 2.6.1.1, 2.6.1.7
   3-sulfinoalanine + AKG + H+ => 3-sulfinylpyruvic acid + glutamate  (mitochondria)
   Genes: GOT2

11079. MAR03866
   3-sulfinylpyruvic acid + H2O => H+ + pyruvate + sulfite  (mitochondria)

11080. L-Glutamine:pyruvate aminotransferase, EC 2.6.1.15, 2.6.1.63
   glutamine + pyruvate => 2-oxoglutaramate + alanine  (mitochondria)
   Genes: AADAT

11081. 2-oxoglutaramate amidohydrolase, EC 3.5.1.3
   2-oxoglutaramate + H2O => AKG + H+ + NH3  (mitochondria)
   Genes: NIT2

11082. Isocitrate:NADP+ oxidoreductase (decarboxylating) (reversible), EC 1.1.1.42
   AKG + CO2 + NADPH => isocitrate + NADP+  (mitochondria)
   Genes: IDH2

11083. Isocitrate:NADP+ oxidoreductase (decarboxylating), EC 1.1.1.42
   isocitrate + NADP+ => AKG + CO2 + NADPH  (mitochondria)
   Genes: IDH2

11084. L-Alanine:2-oxoglutarate aminotransferase, EC 2.6.1.2
   AKG + alanine => glutamate + pyruvate  (mitochondria)
   Genes: GPT2

11085. 4-aminobutanoate:2-oxoglutarate aminotransferase (reversible), EC 2.6.1.19
   glutamate + succinate semialdehyde => 4-aminobutyrate + AKG  (mitochondria)
   Genes: ABAT

11086. 4-aminobutanoate:2-oxoglutarate aminotransferase, EC 2.6.1.19
   4-aminobutyrate + AKG => glutamate + succinate semialdehyde  (mitochondria)
   Genes: ABAT

11087. L-cysteate:2-oxoglutarate aminotransferase, EC 2.6.1.1, 2.6.1.3
   3-sulfopyruvate + glutamate => AKG + L-cysteate  (mitochondria)
   Genes: GOT2

11088. MAR04209_EXP_1, EC 1.2.4.2
   AKG + H+ + thiamin-PP => 3-carboxy-1-hydroxypropyl-ThPP + CO2  (mitochondria)
   Genes: OGDH

11089. MAR06413_EXP_1, EC 1.2.4.2
   3-carboxy-1-hydroxypropyl-ThPP + lipoamide => S-succinyldihydrolipoamide + thiamin-PP  (mitochondria)
   Genes: OGDH

11090. MAR03800, EC 1.2.4.4
   2-oxobutyrate + H+ + thiamin-PP => CO2 + 2-(1-hydroxypropyl)thiamine diphosphate  (mitochondria)
   Genes: BCKDHA and BCKDHB

11091. MAR20177, EC 1.2.4.4
   lipoamide + 2-(1-hydroxypropyl)thiamine diphosphate => thiamin-PP + S-propanoyldihydrolipoamide  (mitochondria)
   Genes: BCKDHA and BCKDHB and DBT

11092. MAR04209_EXP_2, EC 1.2.4.2
   AKG + H+ + thiamin-PP => 3-carboxy-1-hydroxypropyl-ThPP + CO2  (mitochondria)
   Genes: DHTKD1

11093. MAR06413_EXP_2, EC 1.2.4.2
   3-carboxy-1-hydroxypropyl-ThPP + lipoamide => S-succinyldihydrolipoamide + thiamin-PP  (mitochondria)
   Genes: DHTKD1

11094. Thiamin diphosphate phosphohydrolase
   H2O + thiamin-PP => H+ + Pi + thiamin-P  (mitochondria)
   Genes: NTPCR

11095. pyruvate:thiamin diphosphate acetaldehydetransferase (decarboxylating), EC 1.2.4.1
   H+ + pyruvate + thiamin-PP => 2-(alpha-hydroxyethyl)thiamine-diphosphate + CO2  (mitochondria)
   Genes: PDHA1 and PDHB

11096. MAR20069
   2-(alpha-hydroxyethyl)thiamine-diphosphate + lipoamide => S-acetyldihydrolipoamide + thiamin-PP  (mitochondria)
   Genes: PDHA1 and PDHB and DLAT

11097. acetyl-CoA:enzyme N6-(dihydrolipoyl)lysine S-acetyltransferase, EC 2.3.1.12
   CoA + S-acetyldihydrolipoamide => acetyl-CoA + dihydrolipoamide  (mitochondria)
   Genes: PDHB and DLAT and DLD and PDHA1 and PDHX

11098. pyruvate:thiamin diphosphate acetaldehydetransferase (decarboxylating), EC 1.2.4.1
   H+ + pyruvate + thiamin-PP => 2-(alpha-hydroxyethyl)thiamine-diphosphate + CO2  (mitochondria)
   Genes: PDHA2 and PDHB

11099. MAR20069
   2-(alpha-hydroxyethyl)thiamine-diphosphate + lipoamide => S-acetyldihydrolipoamide + thiamin-PP  (mitochondria)
   Genes: PDHA2 and PDHB and DLAT

11100. MAR20173_EXP_1, EC 1.2.4.-
   2-oxoadipate + H+ + thiamin-PP => CO2 + 2-(4-carboxy-1-hydroxybutyl)thiamine diphosphate  (mitochondria)
   Genes: OGDH

11101. 2-Oxoadipate:lipoamde 2-oxidoreductase(decarboxylating and acceptor-succinylating), EC 1.2.4.2
   lipoamide + 2-(4-carboxy-1-hydroxybutyl)thiamine diphosphate => S-glutaryldihydrolipoamide + thiamin-PP  (mitochondria)
   Genes: DHTKD1 and DLST

11102. MAR20173_EXP_2, EC 1.2.4.-
   2-oxoadipate + H+ + thiamin-PP => CO2 + 2-(4-carboxy-1-hydroxybutyl)thiamine diphosphate  (mitochondria)
   Genes: DHTKD1

11103. MAR20178, EC 1.2.4.4
   CoA + S-propanoyldihydrolipoamide => dihydrolipoamide + propanoyl-CoA  (mitochondria)
   Genes: DBT

11104. L-Proline,2-oxoglutarate:oxygen oxidoreductase (4-hydroxylating), EC 1.14.11.2
   AKG + O2 + proline => CO2 + succinate + trans-4-hydroxy-L-proline  (mitochondria)
   Genes: P4HA2

11105. Succinate:CoA ligase (ADP-forming) (reversible), EC 6.2.1.5
   ATP + CoA + succinate => ADP + Pi + succinyl-CoA  (mitochondria)
   Genes: SUCLG1 and SUCLG2

11106. Succinate:CoA ligase (GDP-forming) (reversible), EC 6.2.1.4
   GDP + Pi + succinyl-CoA => CoA + GTP + succinate  (mitochondria)
   Genes: SUCLG1 and SUCLG2

11107. Succinate:CoA ligase (ADP-forming) (reversible), EC 6.2.1.5
   ATP + CoA + succinate => ADP + Pi + succinyl-CoA  (mitochondria)
   Genes: SUCLA2 and SUCLG1

11108. Succinate:CoA ligase (GDP-forming) (reversible), EC 6.2.1.4
   GDP + Pi + succinyl-CoA => CoA + GTP + succinate  (mitochondria)
   Genes: SUCLA2 and SUCLG1

11109. succinate:quinone oxidoreductase (reversible), EC 1.3.5.1
   succinate + ubiquinone => fumarate + ubiquinol  (mitochondria)
   Genes: SDHA and SDHB and SDHC and SDHD

11110. (S)-malate hydro-lyase (fumarate-forming), EC 4.2.1.2
   fumarate + H2O => malate  (mitochondria)
   Genes: FH

11111. (S)-malate:NAD+ oxidoreductase (decarboxylating), EC 1.1.1.38, 1.1.1.39
   malate + NAD+ => CO2 + NADH + pyruvate  (mitochondria)
   Genes: ME3

11112. L-Glutamine:pyruvate aminotransferase, EC 2.6.1.15, 2.6.1.63
   glutamine + pyruvate => 2-oxoglutaramate + alanine  (mitochondria)
   Genes: KYAT3

11113. L-Alanine:glyoxylate aminotransferase, EC 2.6.1.44
   alanine + glyoxalate => glycine + pyruvate  (mitochondria)
   Genes: AGXT2

11114. (S)-Lactate:NAD+ oxidoreductase, EC 1.1.1.27
   H+ + NADH + pyruvate => L-lactate + NAD+  (mitochondria)
   Genes: LDHB

11115. (S)-Lactate:NAD+ oxidoreductase (reversible), EC 1.1.1.27
   L-lactate + NAD+ => H+ + NADH + pyruvate  (mitochondria)
   Genes: LDHB

11116. (S)-Lactate:NAD+ oxidoreductase, EC 1.1.1.27
   H+ + NADH + pyruvate => L-lactate + NAD+  (mitochondria)
   Genes: LDHAL6B

11117. (S)-Lactate:NAD+ oxidoreductase (reversible), EC 1.1.1.27
   L-lactate + NAD+ => H+ + NADH + pyruvate  (mitochondria)
   Genes: LDHAL6B

11118. L-Alanine:glyoxylate aminotransferase, EC 2.6.1.44
   alanine + glyoxalate => glycine + pyruvate  (mitochondria)
   Genes: AGXT

11119. (S)-Malate:NADP+ oxidoreductase(oxaloacetate-decarboxylating), EC 1.1.1.38, 1.1.1.40
   malate + NADP+ => CO2 + NADPH + pyruvate  (mitochondria)
   Genes: ME2

11120. (S)-Malate:NADP+ oxidoreductase(oxaloacetate-decarboxylating), EC 1.1.1.38, 1.1.1.40
   malate + NADP+ => CO2 + NADPH + pyruvate  (mitochondria)
   Genes: ME3

11121. (S)-malate:NAD+ oxidoreductase (reversible), EC 1.1.1.37
   malate + NAD+ => H+ + NADH + OAA  (mitochondria)
   Genes: MDH2

11122. GTP:oxaloacetate carboxy-lyase (adding GTP, EC 4.1.1.32
   GTP + OAA => CO2 + GDP + PEP  (mitochondria)
   Genes: PCK2

11123. (S)-malate:NAD+ oxidoreductase, EC 1.1.1.37
   H+ + NADH + OAA => malate + NAD+  (mitochondria)
   Genes: MDH2

11124. (S)-malate hydro-lyase (fumarate-forming) (reversible), EC 4.2.1.2
   malate => fumarate + H2O  (mitochondria)
   Genes: FH

11125. succinate:quinone oxidoreductase, EC 1.3.5.1
   fumarate + ubiquinol => succinate + ubiquinone  (mitochondria)
   Genes: SDHA and SDHB and SDHC and SDHD

11126. D-aspartate:2-oxoglutarate aminotransferase, EC 2.6.1.21
   L-erythro-4-hydroxyglutamate + OAA => 4-hydroxy-2-oxoglutarate + aspartate  (mitochondria)
   Genes: GOT2

11127. 4-hydroxy-2-oxoglutarate glyoxylate-lyase (pyruvate-forming), EC 4.1.3.16
   4-hydroxy-2-oxoglutarate => glyoxalate + pyruvate  (mitochondria)
   Genes: HOGA1

11128. glycolate:NADP+ oxidoreductase
   glyoxalate + H+ + NADPH => glycolate + NADP+  (mitochondria)
   Genes: GRHPR

11129. MAR20110
   H+ + OAA => CO2 + pyruvate  (mitochondria)
   Genes: FAHD1

11130. Succinate:CoA ligase (ADP-forming), EC 6.2.1.5
   ADP + Pi + succinyl-CoA => ATP + CoA + succinate  (mitochondria)
   Genes: SUCLG1 and SUCLG2

11131. Succinate:CoA ligase (ADP-forming), EC 6.2.1.5
   ADP + Pi + succinyl-CoA => ATP + CoA + succinate  (mitochondria)
   Genes: SUCLA2 and SUCLG1

11132. trans-4-Hydroxy-L-proline:NAD+ 5-oxidoreductase, EC 1.5.1.2
   NAD+ + trans-4-hydroxy-L-proline => 2 H+ + L-1-pyrroline-3-hydroxy-5-carboxylate + NADH  (mitochondria)
   Genes: PYCR3

11133. L-1-pyrroline-3-hydroxy-5-carboxylate:NAD+ oxidoreductase, EC 1.5.1.12
   2 H2O + L-1-pyrroline-3-hydroxy-5-carboxylate + NAD+ => H+ + L-erythro-4-hydroxyglutamate + NADH  (mitochondria)
   Genes: ALDH4A1

11134. L-erythro-4-hydroxyglutamate:2-oxoglutarate aminotransferase, EC 2.6.1.1, 2.6.1.23
   AKG + L-erythro-4-hydroxyglutamate => 4-hydroxy-2-oxoglutarate + glutamate  (mitochondria)
   Genes: GOT1

11135. MAR08112, EC 6.3.2.17
   4 ATP + dihydrofolate + 4 glutamate => 4 ADP + 4 H+ + pentaglutamyl-folate(DHF) + 4 Pi  (mitochondria)
   Genes: FPGS

11136. MAR08113, EC 6.3.2.17
   ATP + glutamate + pentaglutamyl-folate(DHF) => ADP + H+ + hexaglutamyl-folate(DHF) + Pi  (mitochondria)
   Genes: FPGS

11137. MAR08114, EC 6.3.2.17
   ATP + glutamate + hexaglutamyl-folate(DHF) => ADP + H+ + heptaglutamyl-folate(DHF) + Pi  (mitochondria)
   Genes: FPGS

11138. MAR08115, EC 6.3.2.17
   4 ATP + 4 glutamate + THF => 4 ADP + 4 H+ + pentaglutamyl-folate(THF) + 4 Pi  (mitochondria)
   Genes: FPGS

11139. MAR08116, EC 6.3.2.17
   ATP + glutamate + pentaglutamyl-folate(THF) => ADP + H+ + hexaglutamyl-folate(THF) + Pi  (mitochondria)
   Genes: FPGS

11140. MAR08117, EC 6.3.2.17
   ATP + glutamate + hexaglutamyl-folate(THF) => ADP + H+ + heptaglutamyl-folate(THF) + Pi  (mitochondria)
   Genes: FPGS

11141. L-Cysteine:2-oxoglutarate aminotransferase (reversible), EC 2.6.1.1
   glutamate + mercaptopyruvate => AKG + cysteine  (mitochondria)
   Genes: GOT2

11142. L-Proline,2-oxoglutarate:oxygen oxidoreductase (4-hydroxylating), EC 1.14.11.2
   AKG + O2 + proline => CO2 + succinate + trans-4-hydroxy-L-proline  (mitochondria)
   Genes: P4HA1

11143. trans-4-Hydroxy-L-proline:NAD+ 5-oxidoreductase, EC 1.5.1.2
   NAD+ + trans-4-hydroxy-L-proline => 2 H+ + L-1-pyrroline-3-hydroxy-5-carboxylate + NADH  (mitochondria)
   Genes: PYCR2

11144. L-1-pyrroline-3-hydroxy-5-carboxylate:NADP+ oxidoreductase, EC 1.5.1.12
   2 H2O + L-1-pyrroline-3-hydroxy-5-carboxylate + NADP+ => H+ + L-erythro-4-hydroxyglutamate + NADPH  (mitochondria)
   Genes: ALDH4A1

11145. L-erythro-4-hydroxyglutamate:2-oxoglutarate aminotransferase, EC 2.6.1.1, 2.6.1.23
   AKG + L-erythro-4-hydroxyglutamate => 4-hydroxy-2-oxoglutarate + glutamate  (mitochondria)
   Genes: GOT2

11146. L-erythro-4-Hydroxyglutamate:NAD+ oxidoreductase, EC 1.5.1.12
   2 H+ + L-erythro-4-hydroxyglutamate + NADH => H2O + L-4-hydroxyglutamate semialdehyde + NAD+  (mitochondria)
   Genes: ALDH4A1

11147. (reversible), EC 1.5.1.12
   L-4-hydroxyglutamate semialdehyde => H+ + H2O + L-1-pyrroline-3-hydroxy-5-carboxylate  (mitochondria)
   Genes: ALDH4A1

11148. MAR08096, EC 1.5.1.12
   H+ + H2O + L-1-pyrroline-3-hydroxy-5-carboxylate => L-4-hydroxyglutamate semialdehyde  (mitochondria)
   Genes: ALDH4A1

11149. L-erythro-4-Hydroxyglutamate:NAD+ oxidoreductase (reversible), EC 1.5.1.12
   H2O + L-4-hydroxyglutamate semialdehyde + NAD+ => 2 H+ + L-erythro-4-hydroxyglutamate + NADH  (mitochondria)
   Genes: ALDH4A1

11150. trans-4-Hydroxy-L-proline:NAD+ 5-oxidoreductase, EC 1.5.1.2
   NAD+ + trans-4-hydroxy-L-proline => 2 H+ + L-1-pyrroline-3-hydroxy-5-carboxylate + NADH  (mitochondria)
   Genes: PYCR1

11151. trans-4-Hydroxy-L-proline:NADP+ 5-oxidoreductase, EC 1.5.1.2
   NADP+ + trans-4-hydroxy-L-proline => 2 H+ + L-1-pyrroline-3-hydroxy-5-carboxylate + NADPH  (mitochondria)
   Genes: PYCR3

11152. trans-4-Hydroxy-L-proline:NADP+ 5-oxidoreductase, EC 1.5.1.2
   NADP+ + trans-4-hydroxy-L-proline => 2 H+ + L-1-pyrroline-3-hydroxy-5-carboxylate + NADPH  (mitochondria)
   Genes: PYCR2

11153. trans-4-Hydroxy-L-proline:NADP+ 5-oxidoreductase, EC 1.5.1.2
   NADP+ + trans-4-hydroxy-L-proline => 2 H+ + L-1-pyrroline-3-hydroxy-5-carboxylate + NADPH  (mitochondria)
   Genes: PYCR1

11154. L-Proline,2-oxoglutarate:oxygen oxidoreductase (4-hydroxylating), EC 1.14.11.2
   AKG + O2 + proline => CO2 + succinate + trans-4-hydroxy-L-proline  (mitochondria)
   Genes: P4HA3

11155. L-tyrosine:2-oxoglutarate aminotransferase, EC 2.6.1.5, 2.6.1.57, 2.6.1.1
   AKG + tyrosine => 4-hydroxyphenylpyruvate + glutamate  (mitochondria)
   Genes: GOT2

11156. 3- (4-Hydroxyphenyl-)Lactate Formation
   4-hydroxyphenylpyruvate + H+ + NADH => 4-hydroxyphenyllactate + NAD+  (mitochondria)

11157. 4-Hydroxycinnamate Formation
   4-hydroxyphenyllactate => 4-coumarate + H2O  (mitochondria)

11158. P-Coumaroyl Coenzyme A Formation, EC 6.2.1.12
   4-coumarate + ATP + CoA => 4-coumaroyl-CoA + AMP + PPi  (mitochondria)

11159. 4-Hydroxybenzoyl Coenzyme A Formation
   4-coumaroyl-CoA + CoA + H2O + NAD+ => 4-hydroxybenzoyl-CoA + acetyl-CoA + H+ + NADH  (mitochondria)

11160. 4-Hydroxybenzoate Formation
   4-hydroxybenzoyl-CoA + H2O => 4-hydroxybenzoate + CoA + H+  (mitochondria)

11161. solanesyl-diphosphate:4-hydroxybenzoate nonaprenyltransferase, EC 2.5.1.39
   4-hydroxybenzoate + all-trans-decaprenyl-diphosphate => 3-decaprenyl-4-hydroxybenzoate + PPi  (mitochondria)
   Genes: COQ2

11162. Hydroxylation of 3-Decaprenyl-4-Hydroxybenzoate (NADH)
   3-decaprenyl-4-hydroxybenzoate + H+ + NADH + O2 => 3,4-dihydroxy-5-all-trans-decaprenylbenzoate + H2O + NAD+  (mitochondria)

11163. MAR06905, EC 2.1.1.114
   3,4-dihydroxy-5-all-trans-decaprenylbenzoate + SAM => 3-methoxy-4-hydroxy-5-all-trans-decaprenylbenzoate + H+ + SAH  (mitochondria)
   Genes: COQ3

11164. MAR06906, EC 4.1.1.-
   3-methoxy-4-hydroxy-5-all-trans-decaprenylbenzoate + H+ => 2-methoxy-6-(all-trans-decaprenyl)phenol + CO2  (mitochondria)

11165. Ubiquinone Biosynthesis Monooxgenase Coq6
   2-methoxy-6-(all-trans-decaprenyl)phenol + O2 => H2O + 2-Decaprenyl-6-Methoxy-1,4-Benzoquinone  (mitochondria)
   Genes: COQ6

11166. Ubiquinone Biosynthesis Methyltransferase Coq5
   SAM + 2-Decaprenyl-6-Methoxy-1,4-Benzoquinone => H+ + SAH + 2-Decaprenyl-6-Methoxy-3-Methyl-1,4-Benzoquinone  (mitochondria)